Folate Biosynthesis in Shigella flexneri 2a str. 2457T
Subsystem of Shigella flexneri 2a str. 2457T SEED model (ModelSEED/ProjectNotebooks), a genome-scale metabolic model of Shigella flexneri 2a str. 2457T. It holds 19 reactions and 15 genes.

1. 2-Amino-4-hydroxy-6-(D-erythro-1,2,3-trihydroxypropyl)-7,8- (rxn02504), EC 4.1.2.25
   Dihydroneopterin <=> Glycolaldehyde + 6-hydroxymethyl dihydropterin  (cytosol)
   Genes: peg.2835

2. ATP:2-amino-4-hydroxy-6-hydroxymethyl-7,8-dihydropteridine (rxn02503), EC 2.7.6.3
   ATP + 6-hydroxymethyl dihydropterin <=> AMP + 2-Amino-4-hydroxy-6-hydroxymethyl-7-8-dihydropteridinediphosphate  (cytosol)
   Genes: peg.131

3. 2-Amino-4-hydroxy-6-hydroxymethyl-7,8-dihydropteridine- (rxn02201), EC 2.5.1.15
   ABEE + 2-Amino-4-hydroxy-6-hydroxymethyl-7-8-dihydropteridinediphosphate => PPi + Dihydropteroate  (cytosol)
   Genes: peg.2311 or peg.2944

4. 2-Amino-4-hydroxy-6-hydroxymethyl-7,8-dihydropteridine:4- (rxn02200), EC 2.5.1.15
   ABEE + 6-hydroxymethyl dihydropterin <=> H2O + Dihydropteroate  (cytosol)
   Genes: peg.2311 or peg.2944

5. 7,8-dihydropteroate:L-glutamate ligase (ADP-forming) (rxn01603), EC 6.3.2.12
   ATP + L-Glutamate + Dihydropteroate => ADP + Phosphate + H+ + Dihydrofolate  (cytosol)
   Genes: peg.2170

6. 5,6,7,8-Tetrahydrofolate:NADP+ oxidoreductase (rxn00686), EC 1.5.1.3
   NADP + Tetrahydrofolate <=> NADPH + H+ + Dihydrofolate  (cytosol)
   Genes: peg.1549 or peg.44

7. Dihydrofolate:NADP+ oxidoreductase (rxn01602), EC 1.5.1.3
   NADP + Dihydrofolate <=> NADPH + H+ + Folate  (cytosol)
   Genes: peg.1549 or peg.44

8. 2'-Deoxyguanosine 5'-triphosphate pyrophosphohydrolase (rxn01351), EC 3.6.1.19
   H2O + dGTP => PPi + dGMP  (cytosol)
   Genes: peg.2557

9. 5,10-Methylenetetrahydrofolate:glycine hydroxymethyltransferase (rxn00692), EC 2.1.2.1
   H2O + Glycine + 5-10-Methylenetetrahydrofolate <=> L-Serine + Tetrahydrofolate  (cytosol)
   Genes: peg.2367

10. Tetrahydrofolate:L-glutamate gamma-ligase (ADP-forming) (rxn00689), EC 6.3.2.17
   ATP + L-Glutamate + Tetrahydrofolate => ADP + Phosphate + H+ + THF-L-glutamate  (cytosol)
   Genes: peg.2170

11. XTP pyrophosphohydrolase (rxn01962), EC 3.6.1.19
   H2O + XTP => PPi + XMP  (cytosol)
   Genes: peg.2557

12. 5,10-methylenetetrahydrofolate:NADP+ oxidoreductase (rxn00907), EC 1.5.1.5
   NADP + 5-10-Methylenetetrahydrofolate <=> NADPH + 5-10-Methenyltetrahydrofolate  (cytosol)
   Genes: peg.442

13. chorismate:L-glutamine aminotransferase (rxn01257), EC 2.6.1.85
   L-Glutamine + Chorismate <=> L-Glutamate + ADC  (cytosol)
   Genes: peg.1215 or peg.1363 or peg.3783

14. 4-amino-4-deoxychorismate pyruvate-lyase (rxn03841), EC 4.1.3.38
   ADC => Pyruvate + H+ + ABEE  (cytosol)
   Genes: peg.1059

15. 2'-Deoxyinosine-5'-triphosphate pyrophosphohydrolase (rxn02518), EC 3.6.1.19
   H2O + dITP => PPi + dIMP  (cytosol)
   Genes: peg.2557

16. Uridine triphosphate pyrophosphohydrolase (rxn00463), EC 3.6.1.8
   H2O + UTP => PPi + UMP  (cytosol)
   Genes: peg.2557

17. dUTP nucleotidohydrolase (rxn01519), EC 3.6.1.19
   H2O + dUTP => PPi + dUMP  (cytosol)
   Genes: peg.2557 or peg.3513

18. Guanosine 5'-triphosphate pyrophosphohydrolase (rxn00301), EC 3.6.1.8
   H2O + GTP => PPi + GMP  (cytosol)
   Genes: peg.2557

19. Inosine 5'-triphosphate pyrophosphohydrolase (rxn00514), EC 3.6.1.8
   H2O + ITP => PPi + IMP  (cytosol)
   Genes: peg.2557